700097 (SBRG/Pseudomonas_putida_GEMs): Aromatic Compounds Degradation, Nicotinic acid pathway
Organism: an organism or community that the file does not name
6 reactions and 7 genes.
The model file names no subsystems; reactions are grouped by the subsystem or pathway that their identifiers have in BiGG, VMH, KEGG or MetaCyc, so a group may be only a fragment of its pathway.

reaction | equation | compartment | EC | gene rule | PMID
NACHY: Nicotinic acid 6 Hydroxylase | Nicotinate + 0.5 O2 -> 6-Hydroxynicotinate | cytosol | - | PP_3947 and PP_3948 | -
6HNACMO: 6 hydroxynicotinic acid monooxygenase | 6-Hydroxynicotinate + 2 H+ + NADH + O2 -> CO2 + 2,5-Dihydroxypyridine + H2O + NAD+ | cytosol | 1.14.13.114 | PP_3944 | -
PYRDOX: 2 5 dihydroxypyridine dioxygenase | 2,5-Dihydroxypyridine + O2 -> H+ + N-Formyl maleamic acid | cytosol | 1.13.11.9 | nicX [PP_3945] | -
NFMLDF: N Formyl maleate deformylase | H2O + N-Formyl maleamic acid -> Formate + H+ + Maleamate | cytosol | 3.5.1.106 | PP_3943 | -
PYRZAM: Pyrazinamidase | H2O + Maleamate -> Maleate + Ammonium | cytosol | 3.5.1.107 | PP_3941 | -
MALEI: Maleate cis trans isomerase | Maleate <-> Fumarate | cytosol | 5.2.1.1 | nicE [PP_3942] | -

Genes: PP_3944, nicE, PP_3947, PP_3948, PP_3943, nicX, PP_3941